One subsystem of TRUNC_070 (petemeng/metagenomics-best-practices), a genome-scale metabolic model of an organism or community that the file does not name: 15 reactions and 3 genes.

1. 4-hydroxybenzaldehyde:NAD+ oxidoreductase, EC 1.2.1.28
   H2O + NAD + p-Hydroxybenzaldehyde ⇌ 2 H+ + NADH + 4-Hydroxybenzoate  (cytosol)
   Genes: TRUNC_070__k141_48685_4

2. Aromatic alcohol:NAD+ oxidoreductase, EC 1.1.1.90
   NAD + Phenylcarbinol ⇌ H+ + NADH + Benzaldehyde  (cytosol)
   Genes: TRUNC_070__k141_11329_27

3. Benzaldehyde:NAD+ oxidoreductase, EC 1.2.1.28
   H2O + NAD + Benzaldehyde ⇌ 2 H+ + NADH + Benzoate  (cytosol)
   Genes: TRUNC_070__k141_48685_4

4. cyclohexanol:NAD+ oxidoreductase, EC 1.1.1.90
   H+ + NADH + Cyclohexanone ⇌ NAD + Hexalin  (cytosol)
   Genes: TRUNC_070__k141_11329_27

5. Phenylethylalcohol:NAD+ oxidoreductase, EC 1.1.1.1
   NAD + 2-phenylethanol ⇌ H+ + NADH + alpha-Tolualdehyde  (cytosol)
   Genes: TRUNC_070__k141_11329_27 or TRUNC_070__k141_2431_24

6. 4-Hydroxyphenylethanol:NAD+ oxidoreductase, EC 1.1.1.1
   NAD + Tyrosol ⇌ H+ + NADH + 4-Hydroxyphenylacetaldehyde  (cytosol)
   Genes: TRUNC_070__k141_11329_27 or TRUNC_070__k141_2431_24

7. p-Cumic alcohol:NAD+ oxidoreductase, EC 1.1.1.90
   NAD + p-Cumic alcohol ⇌ H+ + NADH + Cuminaldehyde  (cytosol)
   Genes: TRUNC_070__k141_11329_27

8. 4-Methylbenzyl alcohol:NAD+ oxidoreductase, EC 1.1.1.90
   NAD + 4-Tolylcarbinol ⇌ H+ + NADH + p-Tolualdehyde  (cytosol)
   Genes: TRUNC_070__k141_11329_27

9. p-Methylbenzaldehyde:NADP+ oxidoreductase, EC 1.2.1.28
   H2O + NADP + p-Tolualdehyde ⇌ 2 H+ + NADPH + Toluate  (cytosol)

10. Benzyl alcohol dehydrogenase, EC 1.1.1.90
   NAD + 3-methylbenzylalcohol ⇌ H+ + NADH + m-Tolualdehyde  (cytosol)
   Genes: TRUNC_070__k141_11329_27

11. rxn03935, EC 1.2.1.28
   H2O + NADP + m-Tolualdehyde ⇌ 2 H+ + NADPH + m-toluate  (cytosol)

12. rxn03650, EC 1.1.1.90
   NAD + 2-Methylbenzyl alcohol ⇌ H+ + NADH + o-Tolualdehyde  (cytosol)
   Genes: TRUNC_070__k141_11329_27

13. rxn03934, EC 1.2.1.28
   H2O + NADP + o-Tolualdehyde ⇌ 2 H+ + NADPH + o-Toluate  (cytosol)

14. 3-hydroxybenzaldehyde:NAD+ oxidoreductase, EC 1.2.1.28
   H2O + NAD + 3-Hydroxybenzaldehyde ⇌ 2 H+ + NADH + 3-Hydroxybenzoate  (cytosol)
   Genes: TRUNC_070__k141_48685_4

15. Aromatic alcohol:NAD+ oxidoreductase, EC 1.1.1.90
   NAD + Aromatic primary alcohol ⇌ H+ + NADH + Aromatic aldehyde  (cytosol)
   Genes: TRUNC_070__k141_11329_27

Subsystem: toluene degradation to benzoate